One subsystem of AGORA2 Escherichia coli FDA517, a genome-scale metabolic model of Escherichia coli FDA517, version 2.01: 17 reactions and 21 genes.

- ATP + 5-Phospho-alpha-D-ribose 1-diphosphate → Diphosphate + 1-(5-Phosphoribosyl)-ATP in the cytosol. ATP phosphoribosyltransferase (EC 2.4.2.17), encoded by 1005473.3.2851_1.peg.
- H2O + 1-(5-Phosphoribosyl)-ATP → H+ + Diphosphate + 1-(5-Phosphoribosyl)-AMP in the cytosol. phosphoribosyl-ATP pyrophosphatase (EC 3.6.1.31), encoded by 1005473.3.2858_5_4.peg.
- H2O + 1-(5-Phosphoribosyl)-AMP → 1-(5-Phosphoribosyl)-5-[(5-phosphoribosylamino)methylideneamino]imidazole-4-carboxamide in the cytosol. phosphoribosyl-AMP cyclohydrolase (EC 3.5.4.19), encoded by 1005473.3.2858_5_4.peg.
- 1-(5-Phosphoribosyl)-5-[(5-phosphoribosylamino)methylideneamino]imidazole-4-carboxamide ⇌ 5-[(5-phospho-1-deoxyribulos-1-ylamino)methylideneamino]-1-(5-phosphoribosyl)imidazole-4-carboxamide in the cytosol. 1-(5-phosphoribosyl)-5-[(5-phosphoribosylamino)methylideneamino)imidazole-4-carboxamide isomerase (EC 5.3.1.16), encoded by 1005473.3.2856_6.peg.
- L-glutamine + 5-[(5-phospho-1-deoxyribulos-1-ylamino)methylideneamino]-1-(5-phosphoribosyl)imidazole-4-carboxamide → 5-Amino-1-(5-Phospho-D-ribosyl)imidazole-4-carboxamide + D-erythro-1-(Imidazol-4-yl)glycerol 3-phosphate + L-glutamate + H+ in the cytosol. Imidazole-glycerol-3-phosphate synthase (EC 2.4.2.-), encoded by 1005473.3.2855_7.peg.
- D-erythro-1-(Imidazol-4-yl)glycerol 3-phosphate → H2O + 3-(Imidazol-4-yl)-2-oxopropyl phosphate in the cytosol. imidazoleglycerol-phosphate dehydratase (EC 4.2.1.19), encoded by 1005473.3.2854_11_8.peg.
- 2-Oxoglutarate + L-Histidinol phosphate ⇌ L-glutamate + 3-(Imidazol-4-yl)-2-oxopropyl phosphate in the cytosol. Histidinol-phosphate aminotransferase (EC 2.6.1.9), encoded by 1005473.3.2853_9.peg.
- N-Formimidoyl-L-glutamate + H2O + H+ → Formamide + L-glutamate in the cytosol. formimidoylglutamase (EC 3.5.3.8), encoded by ECFDA517_RS27490.
- H2O + L-Histidinol phosphate → L-Histidinol + phosphate in the cytosol. histidinol-phosphatase (EC 3.1.3.15), encoded by 1005473.3.2854_11_8.peg.
- H2O + L-Histidinol + 2 NAD+ → 3 H+ + L-histidine + 2 NADH in the cytosol. histidinol dehydrogenase (EC 1.1.1.23), encoded by 1005473.3.2852_15.peg.
- L-histidine → Ammonium + Urocanate in the cytosol. Histidase (EC 4.3.1.3), encoded by ECFDA517_RS30695 or WP_001301840.1.
- H+ + L-histidine → CO2 + Histamine in the cytosol. Histidine Decarboxylase (EC 4.1.1.22, 4.1.1.28), encoded by ECFDA517_RS27245 or WP_001005582.1.
- L-Histidinol + NAD+ ⇌ H+ + L-Histidinal + NADH in the cytosol. L-histidinol:NAD+ oxidoreductase, encoded by (WP_001302028.1 or ECFDA517_RS15985) or (ECFDA517_RS15985 or WP_001302028.1).
- H2O + L-Histidinal + NAD+ → 2 H+ + L-histidine + NADH in the cytosol. L-histidinal:NAD+ oxidoreductase, encoded by (ECFDA517_RS15985 or WP_001302028.1) or (ECFDA517_RS15985 or WP_001302028.1).
- H2O + imidazole-4-acetaldehyde + NAD+ → 2 H+ + imidazol-4-ylacetate + NADH in the cytosol. Imidazole Acetaldeyde Dehydrogenase (EC 1.2.1.3), encoded by WP_000048659.1 or WP_000153502.1 or WP_001301920.1 or WP_000115947.1 or WP_001075665.1.
- H2O + Indole-3-acetamide → indole-3-acetate + Ammonium in the cytosol. iad[c] amidohydrolase (EC 3.5.1.4), encoded by ECFDA517_RS02225.
- H2O + N-Formyl-L-aspartate ⇌ L-aspartate + Formate in the cytosol. N-Formyl-L-aspartate amidohydrolase, encoded by ECFDA517_RS14020.

Genes: 1005473.3.2851_1.peg, ECFDA517_RS27490, ECFDA517_RS30695, WP_001301840.1, ECFDA517_RS27245, WP_001005582.1, 1005473.3.2852_15.peg, WP_001302028.1, ECFDA517_RS15985, 1005473.3.2854_11_8.peg, 1005473.3.2853_9.peg, 1005473.3.2855_7.peg, WP_000048659.1, WP_000153502.1, WP_001301920.1, WP_000115947.1, WP_001075665.1, ECFDA517_RS02225, ECFDA517_RS14020, 1005473.3.2858_5_4.peg, 1005473.3.2856_6.peg

Subsystem: Histidine metabolism